BiGGr 562_50417: Transport, Outer Membrane
Organism: Escherichia coli (genome 562.50417)
39 reactions and 22 genes.
The model file names no subsystems; reactions are grouped by the subsystem or pathway that their identifiers have in BiGG, VMH, KEGG or MetaCyc, so a group may be only a fragment of its pathway.

1. Guanine transport via diffusion (extracellular to periplasm) (GUAtex)
   guanine [extracellular space] ⇌ guanine [periplasm]
   Genes: IFLNKPJJ_03420

2. inosine transport via diffusion (extracellular to periplasm) (INStex)
   inosine [extracellular space] ⇌ inosine [periplasm]
   Genes: IFLNKPJJ_03420

3. maltoseMaltotriose transport via diffusion (extracellular to periplasm) irreversible (MALTtexi)
   maltose [extracellular space] → maltose [periplasm]
   Genes: IFLNKPJJ_04239

4. deoxyuridine transport via diffusion (extracellular to periplasm) (DURItex)
   2'-deoxyuridine [extracellular space] ⇌ 2'-deoxyuridine [periplasm]
   Genes: IFLNKPJJ_03420

5. aerobactin secretion (to extracellular) (ARBTNtex)
   aerobactinate(3-) [periplasm] + hydron [periplasm] → aerobactinate(3-) [extracellular space] + hydron [cytosol]

6. uridine transport via diffusion (extracellular to periplasm) (URItex)
   uridine [extracellular space] ⇌ uridine [periplasm]
   Genes: IFLNKPJJ_03420

7. protoheme transport irreversible out via diffusion (periplasm to extracellular) (PHEMEtiex)
   ferroheme b(2-) [periplasm] → ferroheme b(2-) [extracellular space]

8. Fatty acid (dodecanoate) transport via facilitated irreversible diffusion (extracellular to periplasm) (DDCAtexi)
   dodecanoate [extracellular space] → dodecanoate [periplasm]
   Genes: IFLNKPJJ_01507

9. Tetradecanoate transport via facilitated irreversible diffusion (extracellular to periplasm) (TTDCAtexi)
   tetradecanoate [extracellular space] → tetradecanoate [periplasm]
   Genes: IFLNKPJJ_01507

10. Hexadecanoate transport via facilitated irreversible diffusion (extracellular to periplasm) (HDCAtexi)
   hexadecanoate [extracellular space] → hexadecanoate [periplasm]
   Genes: IFLNKPJJ_01507

11. Octadecanoate transport via facilitated irreversible diffusion (extracellular to periplasm) (OCDCAtexi)
   octadecanoate [extracellular space] → octadecanoate [periplasm]
   Genes: IFLNKPJJ_01507

12. Octadecenoate (n-C18:1) transport via facilitated irreversible diffusion (extracellular to periplasm) (OCDCEAtexi)
   oleate [extracellular space] → oleate [periplasm]
   Genes: IFLNKPJJ_01507

13. adenosine transport via diffusion (extracellular to periplasm) (ADNtex)
   adenosine [extracellular space] ⇌ adenosine [periplasm]
   Genes: IFLNKPJJ_03420

14. deoxyadenosine transport via diffusion (extracellular to periplasm) (DADNtex)
   2'-deoxyadenosine [extracellular space] ⇌ 2'-deoxyadenosine [periplasm]
   Genes: IFLNKPJJ_03420

15. deoxycytidine transport via diffusion (extracellular to periplasm) (DCYTtex)
   2'-deoxycytidine [extracellular space] ⇌ 2'-deoxycytidine [periplasm]
   Genes: IFLNKPJJ_03420

16. N-acetylneuraminate transport via diffusion (extracellular to periplasm) (ACNAMtex)
   N-acetyl-beta-neuraminate [extracellular space] ⇌ N-acetyl-beta-neuraminate [periplasm]
   Genes: IFLNKPJJ_03934 or IFLNKPJJ_02856 or IFLNKPJJ_01639

17. copper transport out via proton antiport (CUt3)
   copper(1+) [cytosol] + hydron [extracellular space] → copper(1+) [extracellular space] + hydron [cytosol]
   Genes: IFLNKPJJ_03290 and IFLNKPJJ_03288 and IFLNKPJJ_03289 and IFLNKPJJ_03287

18. Tetradecenoate transport via facilitated irreversible diffusion (extracellular to periplasm) (TTDCEAtexi)
   myristoleate [extracellular space] → myristoleate [periplasm]
   Genes: IFLNKPJJ_01507

19. Hexadecenoate transport via facilitated irreversible diffusion (extracellular to periplasm) (HDCEAtexi)
   palmitoleate [extracellular space] → palmitoleate [periplasm]
   Genes: IFLNKPJJ_01507

20. myo-inositol phosphate transport via diffusion (extracellular to periplasm) (MINOHPtexi)
   myo-inositol hexakisphosphate(12-) [extracellular space] → myo-inositol hexakisphosphate(12-) [periplasm]

21. Chloramphenicol transport via TolC system (CMtpp)
   chloramphenicol [periplasm] + hydron [periplasm] → chloramphenicol [extracellular space] + hydron [cytosol]
   Genes: (IFLNKPJJ_03369 and IFLNKPJJ_00754 and IFLNKPJJ_01401) or (IFLNKPJJ_03369 and IFLNKPJJ_00754 and IFLNKPJJ_03370)

22. Minocycline transport via TolC system (MINCYCtpp)
   hydron [periplasm] + minocycline zwitterion [periplasm] → hydron [cytosol] + minocycline zwitterion [extracellular space]
   Genes: (IFLNKPJJ_03369 and IFLNKPJJ_00754 and IFLNKPJJ_01401) or (IFLNKPJJ_03369 and IFLNKPJJ_00754 and IFLNKPJJ_03370)

23. Doxorubicin transport via TolC system (DOXRBCNtpp)
   doxorubicin [periplasm] + hydron [periplasm] → doxorubicin [extracellular space] + hydron [cytosol]
   Genes: (IFLNKPJJ_03369 and IFLNKPJJ_00754 and IFLNKPJJ_03370) or (IFLNKPJJ_03369 and IFLNKPJJ_00754 and IFLNKPJJ_01401)

24. Tetracycline transport via TolC system (TTRCYCtpp)
   hydron [periplasm] + tetracycline zwitterion [periplasm] → hydron [cytosol] + tetracycline zwitterion [extracellular space]
   Genes: (IFLNKPJJ_03369 and IFLNKPJJ_00754 and IFLNKPJJ_01401) or (IFLNKPJJ_03369 and IFLNKPJJ_00754 and IFLNKPJJ_03370)

25. Methane Transport(extracellular via diffusion) (CH4tex)
   methane [extracellular space] ⇌ methane [periplasm]

26. 2,3-dihydroxypropane 1-sulfonate transport via diffusion (DHPStex)
   3-sulfopropanediol(1-) [extracellular space] ⇌ 3-sulfopropanediol(1-) [periplasm]
   Genes: IFLNKPJJ_04420

27. 2-Deoxy-D-glucose transport via diffusion (extracellular) (2DGLCtex)
   2-deoxy-D-glucopyranose [extracellular space] ⇌ 2-deoxy-D-glucopyranose [periplasm]
   Genes: IFLNKPJJ_02442 or IFLNKPJJ_03542 or IFLNKPJJ_01639 or IFLNKPJJ_02856

28. sulphoquinovose transport via diffusion (SQtex)
   6-sulfo-alpha-D-quinovose(1-) [extracellular space] ⇌ 6-sulfo-alpha-D-quinovose(1-) [periplasm]
   Genes: IFLNKPJJ_04420

29. Cob(1)alamin transport via ton system (extermal) (CBL1tonex)
   cob(I)alamin(1-) [extracellular space] + hydron [periplasm] → cob(I)alamin(1-) [periplasm] + hydron [cytosol]
   Genes: IFLNKPJJ_02539 and IFLNKPJJ_00784 and IFLNKPJJ_00783 and IFLNKPJJ_04321

30. Cobinamide transport via ton system (extermal) (CBItonex)
   cobinamide [extracellular space] + hydron [periplasm] → cobinamide [periplasm] + hydron [cytosol]
   Genes: IFLNKPJJ_02539 and IFLNKPJJ_00784 and IFLNKPJJ_00783 and IFLNKPJJ_04321

31. Ai2 transport, outer membrane (AI2tex)
   (2R,4S)-2-methyltetrahydrofuran-2,3,3,4-tetrol [extracellular space] ⇌ (2R,4S)-2-methyltetrahydrofuran-2,3,3,4-tetrol [periplasm]
   Genes: IFLNKPJJ_01639 or IFLNKPJJ_02856 or IFLNKPJJ_03542 or IFLNKPJJ_02442

32. cesium transport via diffusion (CS1tex)
   caesium(1+) [extracellular space] ⇌ caesium(1+) [periplasm]
   Genes: IFLNKPJJ_02856 or IFLNKPJJ_01639 or IFLNKPJJ_03542 or IFLNKPJJ_02442

33. Adenosylcobalimin transport via ton system (extermal) (ADOCBLtonex)
   cobamamide [extracellular space] + hydron [periplasm] → cobamamide [periplasm] + hydron [cytosol]
   Genes: IFLNKPJJ_02539 and IFLNKPJJ_00784 and IFLNKPJJ_00783 and IFLNKPJJ_04321

34. methylphosphonic acid transport via diffusion (extracellular to periplasm) (MEPNtex)
   methylphosphonate(1-) [extracellular space] ⇌ methylphosphonate(1-) [periplasm]
   Genes: IFLNKPJJ_02856 or IFLNKPJJ_03542 or IFLNKPJJ_01639 or IFLNKPJJ_02442

35. p-aminobenzoyl glutamate transport via diffusion (extracellular to periplasm) (4ABZGLUtex)
   N-(4-aminobenzoyl)-L-glutamate [extracellular space] ⇌ N-(4-aminobenzoyl)-L-glutamate [periplasm]
   Genes: IFLNKPJJ_03542 or IFLNKPJJ_02442 or IFLNKPJJ_01639 or IFLNKPJJ_02856

36. Novobiocin transport via TolC system (NOVBCNtpp)
   hydron [periplasm] + novobiocin [periplasm] → hydron [cytosol] + novobiocin [extracellular space]
   Genes: (IFLNKPJJ_03369 and IFLNKPJJ_00754 and IFLNKPJJ_01401) or (IFLNKPJJ_03369 and IFLNKPJJ_00754 and IFLNKPJJ_03370)

37. Novobiocin transport via diffusion (extracellular to periplasm) (NOVBCNtex)
   novobiocin [extracellular space] ⇌ novobiocin [periplasm]
   Genes: GAP

38. Rifampin transport via TolC system (RFAMPtpp)
   hydron [periplasm] + rifampicin [periplasm] → hydron [cytosol] + rifampicin [extracellular space]
   Genes: (IFLNKPJJ_03369 and IFLNKPJJ_00754 and IFLNKPJJ_03370) or (IFLNKPJJ_03369 and IFLNKPJJ_00754 and IFLNKPJJ_01401)

39. Rifampin transport via diffusion (extracellular to periplasm) (RFAMPtex)
   rifampicin [extracellular space] ⇌ rifampicin [periplasm]
   Genes: GAP